Reactions with no subsystem in Lacticaseibacillus rhamnosus (part 2 of 2)
Subsystem of Lactobacillus rhamnosus strain Lrh27 (Tjmoutinho/Lactobacillus), a genome-scale metabolic model of Lacticaseibacillus rhamnosus. It holds 300 reactions and 226 genes.

- H2O + Maltoheptaose <-> D-Glucose + Maltohexaose in the cytosol. Maltodextrin glucosidase (maltoheptaose), encoded by 47715_._159_._peg_._2671.
- H2O + alpha-Methyl-D-glucoside <-> D-Glucose + Methanol in the cytosol. beta-glucosidase (methyl-alpha-D-glucoside) (EC 3.2.1.21), encoded by 47715_._159_._peg_._2117.
- H2O + beta-Methylglucoside <-> D-Glucose + Methanol in the cytosol. beta-glucosidase (EC 3.2.1.21), encoded by 47715_._159_._peg_._2117.
- H2O + GA1 <-> Galactose + GA2 in the cytosol. Gal-beta1->3GalNAc-beta1->4Gal-beta1->4Glc-beta1->1'Cer galactohydrolase (EC 3.2.1.23), encoded by 47715_._159_._peg_._1185.
- H2O + GM2 <-> Neu5Ac + GA2 in the cytosol. rxn06752 (EC 3.2.1.18), encoded by 47715_._159_._peg_._2117.
- Neu5Ac + LacCer <-> H2O + GM3 in the cytosol. rxn06394 (EC 3.2.1.18), encoded by 47715_._159_._peg_._2117.
- H2O + GT1b <-> Neu5Ac + GD1b in the cytosol. rxn03467 (EC 3.2.1.18), encoded by 47715_._159_._peg_._2117.
- Neu5Ac + GM1 <-> H2O + GD1a in the cytosol. rxn06760 (EC 3.2.1.18), encoded by 47715_._159_._peg_._2117.
- CMP-N-acetylneuraminate + GD1a <-> CMP + H+ + GT1b in the cytosol. rxn03185 (EC 2.4.99.8), encoded by 47715_._159_._peg_._817.
- CMP-N-acetylneuraminate + GM1 <-> CMP + H+ + GD1b in the cytosol. rxn06759 (EC 2.4.99.8), encoded by 47715_._159_._peg_._817.
- ATP + Nucleoside phosphate <-> ADP + NDP in the cytosol. ATP:nucleoside-phosphate phosphotransferase (EC 2.7.4.4), encoded by 47715_._159_._peg_._811.
- 24 ATP + 24 D-Alanine + Myristoyllipoteichoic acid (n=24), linked, unsubstituted -> 24 PPi + 24 AMP + 50 H+ + Myristoyllipoteichoic acid (n=24), linked, D-alanine substituted in the cytosol. myristoyl-lipoteichoic acid synthesis (n=24), unlinked, D-alanine substituted, encoded by 47715_._159_._peg_._2237.
- ATP + 1,2-Diacyl-sn-glycerol ditetradec-7-enoyl <-> ADP + 1,2-ditetradec-7-enoyl-sn-glycerol 3-phosphate in the cytosol. diacylglycerol kinase (n-C14:1) (EC 2.7.1.107), encoded by 47715_._159_._peg_._3027.
- CTP + 1,2-ditetradec-7-enoyl-sn-glycerol 3-phosphate <-> PPi + H+ + CDP-1,2-ditetradec-7-enoylglycerol in the cytosol. CDP-diacylglycerol synthetase (n-C14:1) (EC 2.7.7.41), encoded by 47715_._159_._peg_._1751.
- H2S2O3 + O-Acetyl-L-serine + trdrd -> Acetate + H+ + Sulfite + L-Cysteine + trdox in the cytosol. O3-acetyl-L-serine:thiosulfate 2-amino-2-carboxyethyltransferase (reducing, L-cysteine-forming) (EC 2.5.1.47, 2.5.1.49), encoded by 47715_._159_._peg_._695.
- Citrate <-> Acetate + Oxaloacetate in the cytosol. citrate oxaloacetate-lyase (forming acetate from the pro-S carboxymethyl group of citrate) (EC 4.1.3.6), encoded by (47715_._159_._peg_._1709 or 47715_._159_._peg_._1710) or 47715_._159_._peg_._1711 or 47715_._159_._peg_._1708.
- NADH + H+ + Menaquinone 8 -> NAD + Menaquinol 8 in the cytosol. NADH dehydrogenase (menaquinone-8 & 0 protons) (EC 1.6.5.3), encoded by 47715_._159_._peg_._1585.
- NADH + H+ + 2-Demethylmenaquinone 8 -> NAD + 2-Demethylmenaquinol 8 in the cytosol. quinone reductase (EC 1.6.5.2, 1.6.5.3), encoded by 47715_._159_._peg_._1585.
- NAD + (R)-Mandelate <-> NADH + H+ + Benzoylformate in the cytosol. rxn02687 (EC 1.1.1.379, 1.2.1.-), encoded by 47715_._159_._peg_._908.
- Malonyl-acyl-carrierprotein- + 4-methyl-pentanoyl-ACP -> CO2 + ACP + 6-methyl-3-oxo-heptanoyl-ACP in the cytosol. 4-methyl-pentanoyl-ACP:malonyl-[acyl-carrier-protein] C-acyltransferase (decarboxylating) (EC 2.3.1.0), encoded by 47715_._159_._peg_._1237 and 47715_._159_._peg_._1242.
- ATP + Volemulose <-> ADP + Sedoheptulose 1-phosphate in the cytosol. ATP:sedoheptulose 1-phosphotransferase (EC 2.7.1.3), encoded by 47715_._159_._peg_._2027.
- NADH + 2 H+ + Riboflavin <-> NAD + Reduced riboflavin in the cytosol. reduced-riboflavin:NAD+ oxidoreductase (EC 1.5.1.30, 1.5.1.41), encoded by 47715_._159_._peg_._820.
- H+ + ALCTT -> CO2 + ACTN in the cytosol. 2-Acetolactate carboxy-lyase (EC 4.1.1.5), encoded by 47715_._159_._peg_._1727.
- NAD + TTP <-> NADP + H+ + dTDP in the cytosol. NAD kinase (dTTP) (EC 2.7.1.23), encoded by 47715_._159_._peg_._2479.
- H2O + gly-pro-L -> Glycine + L-Proline in the cytosol. methionyl aminopeptidase, encoded by 47715_._159_._peg_._90 or (47715_._159_._peg_._1169 or 47715_._159_._peg_._824).
- ATP + CoA + fa4 -> PPi + AMP + fa4coa in the cytosol. FACOAL150(anteiso) (EC 6.2.1.3), encoded by 47715_._159_._peg_._1365.
- L-Lactate + Ubiquinone-8 -> Pyruvate + Ubiquinol-8 in the cytosol. lactate oxidation (EC 1.1.2.3), encoded by 47715_._159_._peg_._1628 or 47715_._159_._peg_._2616 or 47715_._159_._peg_._382 or 47715_._159_._peg_._660.
- TPP + ALCTT <-> Pyruvate + 2-Hydroxyethyl-ThPP in the cytosol. 2-Acetolactate pyruvate-lyase (carboxylating) (EC 2.2.1.6), encoded by 47715_._159_._peg_._1726.
- Malonyl-acyl-carrierprotein- + 6-methyl-heptanoyl-ACP -> CO2 + ACP + 8-methyl-3-oxo-nonanoyl-ACP in the cytosol. 6-methyl-heptanoyl-ACP:malonyl-[acyl-carrier-protein] C-acyltransferase (decarboxylating) (EC 2.3.1.0), encoded by 47715_._159_._peg_._1237 and 47715_._159_._peg_._1242.
- Citramalyl-CoA <-> H2O + Itaconyl-CoA in the cytosol. Citramalyl-CoA hydro-lyase (EC 4.2.1.56), encoded by 47715_._159_._peg_._2592.
- ATP + 1,2-Diisopentadecanoyl-sn-glycerol <-> ADP + 1,2-diisopentadecanoyl-sn-glycerol 3-phosphate in the cytosol. isopentadecanoyl-Diacylglycerol kinase (EC 2.7.1.107), encoded by 47715_._159_._peg_._3027.
- CTP + 1,2-diisopentadecanoyl-sn-glycerol 3-phosphate <-> PPi + H+ + CDP-1,2-diisopentadecanoylglycerol in the cytosol. isopentadecanoyl-phosphatidate cytidylyltransferase (EC 2.7.7.41), encoded by 47715_._159_._peg_._1751.
- H2O + H+ + Biuret <-> CO2 + NH3 + Urea in the cytosol. Biuret amidohydrolase (EC 3.5.1.84), encoded by 47715_._159_._peg_._388.
- D-Ribose <-> D-Ribulose in the cytosol. D-ribose aldose-ketose-isomerase (EC 5.3.1.20), encoded by 47715_._159_._peg_._927.
- ATP + 1,2-Diacyl-sn-glycerol dioctadec-11-enoyl <-> ADP + 1,2-dioctadec-11-enoyl-sn-glycerol 3-phosphate in the cytosol. diacylglycerol kinase (n-C18:1) (EC 2.7.1.107), encoded by 47715_._159_._peg_._3027.
- CTP + 1,2-dioctadec-11-enoyl-sn-glycerol 3-phosphate <-> PPi + H+ + CDP-1,2-dioctadec-11-enoylglycerol in the cytosol. CDP-diacylglycerol synthetase (n-C18:1) (EC 2.7.7.41), encoded by 47715_._159_._peg_._1751.
- ATP + 1,2-Diacyl-sn-glycerol dihexadecanoyl <-> ADP + 1,2-dihexadecanoyl-sn-glycerol 3-phosphate in the cytosol. diacylglycerol kinase (n-C16:0) (EC 2.7.1.107), encoded by 47715_._159_._peg_._3027.
- CTP + 1,2-dihexadecanoyl-sn-glycerol 3-phosphate <-> PPi + H+ + CDP-1,2-dihexadecanoylglycerol in the cytosol. CDP-diacylglycerol synthetase (n-C16:0) (EC 2.7.7.41), encoded by 47715_._159_._peg_._1751.
- 24 ATP + 24 D-Alanine + Isopentadecanoyllipoteichoic acid (n=24), linked, unsubstituted -> 24 PPi + 24 AMP + 48 H+ + Isopentadecanoyllipoteichoic acid (n=24), linked, D-alanine substituted in the cytosol. isopentadecanoyl-lipoteichoic acid synthesis (n=24), unlinked, D-alanine substituted, encoded by 47715_._159_._peg_._2237.
- ATP + NH3 + Undecaprenyl-diphospho-N-acetylmuramoyl-(N-acetylglucosamine)-L-alanyl-D-glutamyl-L-lysyl-D-alanyl-D-alanine -> ADP + Phosphate + H+ + Undecaprenyl-diphospho-N-acetylmuramoyl-(N-acetylglucosamine)-L-alanyl-D-glutaminyl-L-lysyl-D-alanyl-D-alanine in the cytosol. Undecaprenyl-diphospho-N-acetylmuramoyl-(N-acetylglucosamine)- (EC 6.3.1.2), encoded by 47715_._159_._peg_._833.
- H+ + dATP + GMP <-> GDP + dADP in the cytosol. guanylate kinase (GMP:dATP), encoded by 47715_._159_._peg_._811.
- NAD + 5beta-Cholestane-3alpha,7alpha,26-triol <-> NADH + H+ + 3alpha,7alpha-Dihydroxy-5beta-cholestan-26-al in the cytosol. rxn03282 (EC 1.1.1.1), encoded by 47715_._159_._peg_._2537 or 47715_._159_._peg_._2668.
- H2O + Brachiose -> 2 D-Glucose in the cytosol. Isomaltose 6-alpha-D-glucanohydrolase (EC 3.2.1.10), encoded by 47715_._159_._peg_._2671.
- -> RNA transcription in the cytosol. RNA transcription, encoded by 47715_._159_._peg_._1396 and 47715_._159_._peg_._1757 and 47715_._159_._peg_._1810 and 47715_._159_._peg_._2515 and 47715_._159_._peg_._2913 and 47715_._159_._peg_._2914 and 47715_._159_._peg_._544 and 47715_._159_._peg_._545 and 47715_._159_._peg_._788.
- H2O + N-Methylhexanamide <-> Methanamine + Hexanoate in the cytosol. N-Methylhexanamide amidohydrolase (EC 3.5.1.39), encoded by 47715_._159_._peg_._3018.
- alpha-D-Hexose 1-phosphate <-> alpha-D-Hexose 6-phosphate in the cytosol. alpha-D-Hexose 1-phosphate 1,6-phosphomutase (EC 5.4.2.2), encoded by 47715_._159_._peg_._218.
- 24 ATP + 24 D-Alanine + Isotetradecanoyllipoteichoic acid (n=24), linked, unsubstituted -> 24 PPi + 24 AMP + 48 H+ + Isotetradecanoyllipoteichoic acid (n=24), linked, D-alanine substituted in the cytosol. isotetradecanoyl-lipoteichoic acid synthesis (n=24), unlinked, D-alanine substituted, encoded by 47715_._159_._peg_._2237.
- H2O + Ala-Leu -> L-Alanine + L-Leucine in the cytosol. aminopeptidase (EC 3.4.13.18), encoded by 47715_._159_._peg_._90 or (47715_._159_._peg_._1169 or 47715_._159_._peg_._824).
- NAD + Secondary alcohol <-> NADH + H+ + Ketone in the cytosol. Secondary_alcohol:NAD+ oxidoreductase (EC 1.1.1.1), encoded by 47715_._159_._peg_._2537 or 47715_._159_._peg_._2668.
- 24 UDP-glucose + Myristoyllipoteichoic acid (n=24), linked, unsubstituted <-> 24 UDP + Myristoyllipoteichoic acid (n=24), linked, glucose substituted in the cytosol. myristoyl-lipoteichoic acid synthesis (n=24), linked, glucose substituted (EC 2.4.1.52), encoded by 47715_._159_._peg_._1172 or 47715_._159_._peg_._1173 or 47715_._159_._peg_._2157 or 47715_._159_._peg_._2158.
- ATP + CoA + fa12 -> PPi + AMP + fa12coa in the cytosol. FACOAL170(anteiso) (EC 6.2.1.3), encoded by 47715_._159_._peg_._1365.
- -> Protein biosynthesis in the cytosol. Protein biosynthesis, encoded by (47715_._159_._peg_._1351 or 47715_._159_._peg_._2486) and (47715_._159_._peg_._1721 or 47715_._159_._peg_._2175) and 47715_._159_._peg_._1014 and 47715_._159_._peg_._120 and 47715_._159_._peg_._121 and 47715_._159_._peg_._122 and 47715_._159_._peg_._1379 and 47715_._159_._peg_._1380 and 47715_._159_._peg_._1395 and 47715_._159_._peg_._1397 and 47715_._159_._peg_._1398 and 47715_._159_._peg_._1399 and 47715_._159_._peg_._1403 and 47715_._159_._peg_._1404 and 47715_._159_._peg_._1405 and 47715_._159_._peg_._1406 and 47715_._159_._peg_._1407 and 47715_._159_._peg_._1408 and 47715_._159_._peg_._1409 and 47715_._159_._peg_._1410 and 47715_._159_._peg_._1411 and 47715_._159_._peg_._1412 and 47715_._159_._peg_._1413 and 47715_._159_._peg_._1414 and 47715_._159_._peg_._1415 and 47715_._159_._peg_._1416 and 47715_._159_._peg_._1417 and 47715_._159_._peg_._1418 and 47715_._159_._peg_._1419 and 47715_._159_._peg_._1420 and 47715_._159_._peg_._1421 and 47715_._159_._peg_._1422 and 47715_._159_._peg_._1580 and 47715_._159_._peg_._1623 and 47715_._159_._peg_._1646 and 47715_._159_._peg_._1733 and 47715_._159_._peg_._1745 and 47715_._159_._peg_._1802 and 47715_._159_._peg_._1803 and 47715_._159_._peg_._1807 and 47715_._159_._peg_._1808 and 47715_._159_._peg_._1831 and 47715_._159_._peg_._2055 and 47715_._159_._peg_._2161 and 47715_._159_._peg_._2201 and 47715_._159_._peg_._2251 and 47715_._159_._peg_._2463 and 47715_._159_._peg_._2517 and 47715_._159_._peg_._2531 and 47715_._159_._peg_._2533 and 47715_._159_._peg_._2624 and 47715_._159_._peg_._2717 and 47715_._159_._peg_._2821 and 47715_._159_._peg_._2854 and 47715_._159_._peg_._2908 and 47715_._159_._peg_._2909 and 47715_._159_._peg_._2963 and 47715_._159_._peg_._3031 and 47715_._159_._peg_._3147 and 47715_._159_._peg_._339 and 47715_._159_._peg_._367 and 47715_._159_._peg_._368 and 47715_._159_._peg_._412 and 47715_._159_._peg_._444 and 47715_._159_._peg_._777 and 47715_._159_._peg_._781 and 47715_._159_._peg_._800 and 47715_._159_._peg_._807 and 47715_._159_._peg_._825 and 47715_._159_._peg_._827 and 47715_._159_._peg_._853 and 47715_._159_._peg_._854 and 47715_._159_._peg_._878 and 47715_._159_._peg_._879 and 47715_._159_._peg_._887.
- Malonyl-acyl-carrierprotein- + 12-methyl-tridecanoyl-ACP -> CO2 + ACP + 14-methyl-3-oxo-pentadecanoyl-ACP in the cytosol. 12-methyl-tridecanoyl-ACP:malonyl-[acyl-carrier-protein] C-acyltransferase (decarboxylating) (EC 2.3.1.0), encoded by 47715_._159_._peg_._1237 and 47715_._159_._peg_._1242.
- ATP + 1,2-Diisohexadecanoyl-sn-glycerol <-> ADP + 1,2-diisohexadecanoyl-sn-glycerol 3-phosphate in the cytosol. isohexadecanoyl-Diacylglycerol kinase (EC 2.7.1.107), encoded by 47715_._159_._peg_._3027.
- CTP + 1,2-diisohexadecanoyl-sn-glycerol 3-phosphate <-> PPi + H+ + CDP-1,2-diisohexadecanoylglycerol in the cytosol. isohexadecanoyl-phosphatidate cytidylyltransferase (EC 2.7.7.41), encoded by 47715_._159_._peg_._1751.
- 24 ATP + 24 D-Alanine + Palmitoyllipoteichoic acid (n=24), linked, unsubstituted -> 24 PPi + 24 AMP + 48 H+ + Palmitoyllipoteichoic acid (n=24), linked, D-alanine substituted in the cytosol. palmitoyl-lipoteichoic acid synthesis (n=24), unlinked, D-alanine substituted, encoded by 47715_._159_._peg_._2237.
- 24 ATP + 24 D-Alanine + Isohexadecanoyllipoteichoic acid (n=24), linked, unsubstituted -> 24 PPi + 24 AMP + 48 H+ + Isohexadecanoyllipoteichoic acid (n=24), linked, D-alanine substituted in the cytosol. isohexadecanoyl-lipoteichoic acid synthesis (n=24), unlinked, D-alanine substituted, encoded by 47715_._159_._peg_._2237.
- H2O + H+ + Sepiapterin <-> NH3 + Xanthopterin-B2 in the cytosol. Sepiapterin aminohydrolase (EC 3.5.4.24), encoded by 47715_._159_._peg_._956.
- ATP + CoA + hexadecenoate -> PPi + AMP + Hexadecenoyl-CoA in the cytosol. fatty-acid--CoA ligase (hexadecenoate), peroxisomal, encoded by 47715_._159_._peg_._1365.
- 5 H2O + Dextrin -> 6 D-Glucose in the cytosol. Maltodextrin glucosidase (dextrin), encoded by 47715_._159_._peg_._2671.
- 24 UDP-glucose + Anteisopentadecanoyllipoteichoic acid (n=24), linked, unsubstituted <-> 24 UDP + Anteisopentadecanoyllipoteichoic acid (n=24), linked, glucose substituted in the cytosol. anteisopentadecanoyl-lipoteichoic acid synthesis (n=24), linked, glucose substituted (EC 2.4.1.52), encoded by 47715_._159_._peg_._1172 or 47715_._159_._peg_._1173 or 47715_._159_._peg_._2157 or 47715_._159_._peg_._2158.
- UDP-glucosamine <-> UDP-galactosamine in the cytosol. UDPglucosamine 4-epimerase (EC 5.1.3.16), encoded by 47715_._159_._peg_._2151 or 47715_._159_._peg_._2867.
- H2O + Arbutin-6P <-> D-glucose-6-phosphate + Quinol in the cytosol. Arbutin 6-phosphate glucohydrolase (EC 3.2.1.86), encoded by 47715_._159_._peg_._1099 or 47715_._159_._peg_._1100 or 47715_._159_._peg_._1538 or 47715_._159_._peg_._2600 or 47715_._159_._peg_._82 or 47715_._159_._peg_._933.
- H2O + Salicin-6P -> D-glucose-6-phosphate + Saligenin in the cytosol. 6-phospho-beta-glucosidase, encoded by 47715_._159_._peg_._1099 or 47715_._159_._peg_._1100 or 47715_._159_._peg_._1538 or 47715_._159_._peg_._2600 or 47715_._159_._peg_._82 or 47715_._159_._peg_._933.
- ATP + Phycite <-> ADP + D-Erythritol 4-phosphate in the cytosol. ATP:erythritol 4-phosphotransferase (EC 2.7.1.27), encoded by 47715_._159_._peg_._2581 or 47715_._159_._peg_._627.
- hexadecanoyl-acp + Malonyl-acyl-carrierprotein- -> CO2 + ACP + 3-Oxooctodecanoyl-ACP in the cytosol. 3-Oxooctodecanoyl-ACP:malonyl-[acyl-carrier-protein] C-acyltransferase (decarboxylating) (EC 2.3.1.0), encoded by 47715_._159_._peg_._1237 and 47715_._159_._peg_._1242.
- H2O + 5-Hydroxyisourate -> CO2 + H+ + (R)-Allantoin in the cytosol. rxn04132, no gene assigned.
- L-Lactate + Menaquinone 8 -> Pyruvate + Menaquinol 8 in the cytosol. L-Lactate dehydrogenase (menaquinone) (EC 1.1.2.3), encoded by 47715_._159_._peg_._1628 or 47715_._159_._peg_._2616 or 47715_._159_._peg_._382 or 47715_._159_._peg_._660.
- ATP + Viomycin <-> ADP + H+ + O-Phosphoviomycin in the cytosol. ATP:viomycin O-phosphotransferase (EC 2.7.1.103), encoded by 47715_._159_._peg_._3027.
- ATP + 1,2-Dianteisopentadecanoyl-sn-glycerol <-> ADP + 1,2-dianteisopentadecanoyl-sn-glycerol 3-phosphate in the cytosol. anteisopentadecanoyl-Diacylglycerol kinase (EC 2.7.1.107), encoded by 47715_._159_._peg_._3027.
- CTP + 1,2-dianteisopentadecanoyl-sn-glycerol 3-phosphate <-> PPi + H+ + CDP-1,2-dianteisopentadecanoylglycerol in the cytosol. anteisopentadecanoyl-phosphatidate cytidylyltransferase (EC 2.7.7.41), encoded by 47715_._159_._peg_._1751.
- 24 ATP + 24 D-Alanine + Anteisopentadecanoyllipoteichoic acid (n=24), linked, unsubstituted -> 24 PPi + 24 AMP + 47 H+ + Anteisopentadecanoyllipoteichoic acid (n=24), linked, D-alanine substituted in the cytosol. anteisopentadecanoyl-lipoteichoic acid synthesis (n=24), unlinked, D-alanine substituted, encoded by 47715_._159_._peg_._2237.
- ATP + Protein histidine <-> ADP + H+ + Protein N-pros-phosphohistidine in the cytosol. ATP:protein-L-histidine N(pi)-phosphotransferase (EC 2.7.13.1), encoded by 47715_._159_._peg_._1108 or 47715_._159_._peg_._2698.
- L-Serine + Selenohomocysteine <-> H2O + Selenocystathionine in the cytosol. L-Serine hydro-lyase (adding homocysteine) (EC 4.2.1.22), encoded by 47715_._159_._peg_._3126.
- ATP + CoA + fa1 -> PPi + AMP + fa1coa in the cytosol. FACOAL140(ISO) (EC 6.2.1.3), encoded by 47715_._159_._peg_._1365.
- 24 UDP-glucose + Isotetradecanoyllipoteichoic acid (n=24), linked, unsubstituted <-> 24 UDP + Isotetradecanoyllipoteichoic acid (n=24), linked, glucose substituted in the cytosol. isotetradecanoyl-lipoteichoic acid synthesis (n=24), linked, glucose substituted (EC 2.4.1.52), encoded by 47715_._159_._peg_._1172 or 47715_._159_._peg_._1173 or 47715_._159_._peg_._2157 or 47715_._159_._peg_._2158.
- CMP-N-acetylneuraminate + GM2 <-> CMP + H+ + GD2 in the cytosol. rxn06750 (EC 2.4.99.8), encoded by 47715_._159_._peg_._817.
- Isopentenyldiphosphate + pendp -> PPi + H+ + all-trans-Hexaprenyl diphosphate in the cytosol. PPTT (EC 2.5.1.-, 2.5.1.33), encoded by (47715_._159_._peg_._1109 or 47715_._159_._peg_._2185) or 47715_._159_._peg_._2184.
- Isopentenyldiphosphate + all-trans-Hexaprenyl diphosphate -> PPi + H+ + all-trans-Heptaprenyl diphosphate in the cytosol. trans-hexaprenyltranstransferase (EC 2.5.1.-, 2.5.1.30), encoded by (47715_._159_._peg_._1109 or 47715_._159_._peg_._2185) and 47715_._159_._peg_._2184.
- Isopentenyldiphosphate + all-trans-Heptaprenyl diphosphate -> PPi + H+ + Farnesylfarnesylgeraniol in the cytosol. rxn12008 (EC 2.5.1.-), no gene assigned.
- Protein serine <-> [Protein]-D-serine in the cytosol. [Protein]-L-serine epimerase (EC 5.1.1.16), encoded by 47715_._159_._peg_._2235.
- ATP + CoA + fa11 -> PPi + AMP + fa11coa in the cytosol. FACOAL170(ISO) (EC 6.2.1.3), encoded by 47715_._159_._peg_._1365.
- CMP-N-acetylneuraminate + alpha-N-Acetylneuraminyl-2,3-beta-D-galactosyl-R <-> CMP + H+ + alpha-N-Acetylneuraminyl-2,8-alpha-N-acetylneuraminyl-2,3-beta-D- galactosyl-R in the cytosol. CMP-N-acetylneuraminate:alpha-N-acetylneuraminyl-2,3-beta-D-galactoside alpha-2,8-N-acetylneuraminyltransferase (EC 2.4.99.8), encoded by 47715_._159_._peg_._817.
- H2O + S-Methyl-3-phospho-1-thio-D-glycerate <-> Phosphate + H+ + S-Methyl-1-thio-D-glycerate in the cytosol. S-Methyl-3-phospho-1-thio-D-glycerate phosphohydrolase (EC 3.1.3.14), encoded by 47715_._159_._peg_._2556.
- 24 UDP-glucose + Isohexadecanoyllipoteichoic acid (n=24), linked, unsubstituted <-> 24 UDP + Isohexadecanoyllipoteichoic acid (n=24), linked, glucose substituted in the cytosol. isohexadecanoyl-lipoteichoic acid synthesis (n=24), linked, glucose substituted (EC 2.4.1.52), encoded by 47715_._159_._peg_._1172 or 47715_._159_._peg_._1173 or 47715_._159_._peg_._2157 or 47715_._159_._peg_._2158.
- 3-Lysolecithin <-> 2-Lysolecithin in the cytosol. Lysolecithin 2,3-acylmutase (EC 5.4.1.1), encoded by 47715_._159_._peg_._183 or 47715_._159_._peg_._254.
- ATP + CoA + fa3 -> PPi + AMP + fa3coa in the cytosol. FACOAL150(ISO) (EC 6.2.1.3), encoded by 47715_._159_._peg_._1365.
- NADP + CoA + GSH <-> NADPH + CoA-glutathione in the cytosol. CoA,glutathione:NADP+ oxidoreductase (disulfide-forming) (EC 1.8.1.10), encoded by 47715_._159_._peg_._1525.
- NAD + Dihydrolipoamide <-> NADH + H+ + Lipoamide in the cytosol. Dihydrolipoamide:NAD+ oxidoreductase (EC 1.8.1.4), encoded by 47715_._159_._peg_._2385 or 47715_._159_._peg_._383.
- 2-Oxoglutarate + H+ + Lipoamide <-> CO2 + S-Succinyldihydrolipoamide in the cytosol. 2-oxoglutarate:[dihydrolipoyllysine-residue succinyltransferase]-lipoyllysine 2-oxidoreductase (decarboxylating, acceptor-succinylating) (EC 1.2.4.2), encoded by 47715_._159_._peg_._728.
- ATP + 1,2-Diacyl-sn-glycerol didodecanoyl <-> ADP + 1,2-didodecanoyl-sn-glycerol 3-phosphate in the cytosol. diacylglycerol kinase (n-C12:0) (EC 2.7.1.107), encoded by 47715_._159_._peg_._3027.
- CTP + 1,2-didodecanoyl-sn-glycerol 3-phosphate <-> PPi + H+ + CDP-1,2-didodecanoylglycerol in the cytosol. CDP-diacylglycerol synthetase (n-C12:0) (EC 2.7.7.41), encoded by 47715_._159_._peg_._1751.
- H2O + cellobiose 6-phoshate -> D-Glucose + D-glucose-6-phosphate in the cytosol. 6-phospho-beta-D-glucosyl-(1->4)-D-glucose 6-phosphoglucohydrolase (EC 3.2.1.86), encoded by (47715_._159_._peg_._1099 or 47715_._159_._peg_._1100 or 47715_._159_._peg_._1538 or 47715_._159_._peg_._2600 or 47715_._159_._peg_._82 or 47715_._159_._peg_._933) or (47715_._159_._peg_._1099 or 47715_._159_._peg_._1100 or 47715_._159_._peg_._1538 or 47715_._159_._peg_._2600 or 47715_._159_._peg_._82 or 47715_._159_._peg_._933).
- ATP + NH3 + Undecaprenyl-diphospho-N-acetylmuramoyl--N-acetylglucosamine-L-ala-D-glu-meso-2-6-diaminopimeloyl-D-ala-D-ala -> ADP + Phosphate + H+ + Undecaprenyl-diphospho-N-acetylmuramoyl-(N-acetylglucosamine)-L-alanyl-D-glutaminyl-meso-2,6-diaminopimeloyl-D-alanyl-D-alanine in the cytosol. Undecaprenyl-diphospho-N-acetylmuramoyl-(N-acetylglucosamine)- (EC 6.3.1.2), encoded by 47715_._159_._peg_._833.
- H2O + DKDI -> H+ + DKH in the cytosol. rxn03931 (EC 3.7.1.-), encoded by 47715_._159_._peg_._1458.
- ATP + DKH <-> ADP + H+ + DKHP in the cytosol. ATP:5-dehydro-2-deoxy-D-gluconate 6-phosphotransferase, encoded by 47715_._159_._peg_._1459 and 47715_._159_._peg_._1460.
- AMP + Triphosphate <-> ADP + PPi in the cytosol. adenylate kinase (Inorganic triphosphate), encoded by 47715_._159_._peg_._1401.
- H2O + 5-Hydroxyisourate -> CO2 + H+ + Allantoin in the cytosol. rxn04133, no gene assigned.
- H2O + Acetamide -> NH3 + Acetate in the cytosol. Acetamide amidohydrolase (EC 3.5.1.4), encoded by 47715_._159_._peg_._2497.
- Malonyl-acyl-carrierprotein- + 8-methyl-nonanoyl-ACP -> CO2 + ACP + 10-methyl-3-oxo-undecanoyl-ACP in the cytosol. 8-methyl-nonanoyl-ACP:malonyl-[acyl-carrier-protein] C-acyltransferase (decarboxylating) (EC 2.3.1.0), encoded by 47715_._159_._peg_._1237 and 47715_._159_._peg_._1242.
- H2O2 + trdrd -> 2 H2O + trdox in the cytosol. hydrogen peroxide reductase (thioredoxin) (EC 1.11.1.-), encoded by Thioredoxin or Thioredoxin.
- ATP + 1,2-Diisotetradecanoyl-sn-glycerol <-> ADP + 1,2-diisotetradecanoyl-sn-glycerol 3-phosphate in the cytosol. isotetradecanoyl-Diacylglycerol kinase (EC 2.7.1.107), encoded by 47715_._159_._peg_._3027.
- CTP + 1,2-diisotetradecanoyl-sn-glycerol 3-phosphate <-> PPi + H+ + CDP-1,2-diisotetradecanoylglycerol in the cytosol. isotetradecanoyl-phosphatidate cytidylyltransferase (EC 2.7.7.41), encoded by 47715_._159_._peg_._1751.
- S-Alkyl-L-cysteine S-oxide <-> Dehydroalanine + Alkyl sulfenate in the cytosol. S-Alkyl-L-cysteine S-oxide alkyl-sulfenate-lyase (EC 4.4.1.4), encoded by 47715_._159_._peg_._2471.
- ATP + CoA + octadecenoate -> PPi + AMP + Octadecenoyl-CoA in the cytosol. fatty-acid--CoA ligase (octadecenoate), encoded by 47715_._159_._peg_._1365.
- ATP + 1,2-Diacyl-sn-glycerol ditetradecanoyl <-> ADP + 1,2-ditetradecanoyl-sn-glycerol 3-phosphate in the cytosol. diacylglycerol kinase (n-C14:0) (EC 2.7.1.107), encoded by 47715_._159_._peg_._3027.
- CTP + 1,2-ditetradecanoyl-sn-glycerol 3-phosphate <-> PPi + H+ + CDP-1,2-ditetradecanoylglycerol in the cytosol. CDP-diacylglycerol synthetase (n-C14:0) (EC 2.7.7.41), encoded by 47715_._159_._peg_._1751.
- 2-Dehydropantoate <-> Formaldehyde + 3-Methyl-2-oxobutanoate in the cytosol. 2-dehydropantoate formaldehyde-lyase (3-methyl-2-oxobutanoate-forming) (EC 2.1.2.11, 4.1.2.12), encoded by 47715_._159_._peg_._1860.
- NAD + Formaldehyde + Mycothiol <-> NADH + H+ + S-Formylmycothiol in the cytosol. formaldehyde:NAD+ oxidoreductase (mycothiol-formylating) (EC 1.2.1.-, 1.2.1.66), encoded by 47715_._159_._peg_._908.
- Malonyl-acyl-carrierprotein- + 10-methyl-undecanoyl-ACP -> CO2 + ACP + 12-methyl-3-oxo-tridecanoyl-ACP in the cytosol. 10-methyl-undecanoyl-ACP:malonyl-[acyl-carrier-protein] C-acyltransferase (decarboxylating) (EC 2.3.1.0), encoded by 47715_._159_._peg_._1237 and 47715_._159_._peg_._1242.
- ATP + 1,2-Diacyl-sn-glycerol dihexadec-9-enoyl <-> ADP + 1,2-dihexadec-9-enoyl-sn-glycerol 3-phosphate in the cytosol. diacylglycerol kinase (n-C16:1) (EC 2.7.1.107), encoded by 47715_._159_._peg_._3027.
- CTP + 1,2-dihexadec-9-enoyl-sn-glycerol 3-phosphate <-> PPi + H+ + CDP-1,2-dihexadec-9-enoylglycerol in the cytosol. CDP-diacylglycerol synthetase (n-C16:1) (EC 2.7.7.41), encoded by 47715_._159_._peg_._1751.
- UDP-glucose + 1,2-Diisoheptadecanoyl-sn-glycerol -> UDP + Monoglucosyl-1,2 diisoheptadecanoylglycerol in the cytosol. isoheptadecanoyl-UDP-glucosyltransferase (monoglucosyl), no gene assigned.
- UDP-glucose + Monoglucosyl-1,2 diisoheptadecanoylglycerol -> UDP + Diglucosyl-1,2 diisoheptadecanoylglycerol in the cytosol. isoheptadecanoyl-UDP-glucosyltransferase (diglucosyl), no gene assigned.
- 24 CDPglycerol + Diglucosyl-1,2 diisoheptadecanoylglycerol -> 24 CMP + 24 H+ + Isoheptadecanoyllipoteichoic acid (n=24), linked, unsubstituted in the cytosol. isoheptadecanoyl-lipoteichoic acid synthesis (n=24), linked, unsubstituted (EC 2.7.8.12), no gene assigned.
- 24 UDP-glucose + Isoheptadecanoyllipoteichoic acid (n=24), linked, unsubstituted <-> 24 UDP + Isoheptadecanoyllipoteichoic acid (n=24), linked, glucose substituted in the cytosol. isoheptadecanoyl-lipoteichoic acid synthesis (n=24), linked, glucose substituted (EC 2.4.1.52), encoded by 47715_._159_._peg_._1172 or 47715_._159_._peg_._1173 or 47715_._159_._peg_._2157 or 47715_._159_._peg_._2158.
- 24 ATP + 24 D-Alanine + Isoheptadecanoyllipoteichoic acid (n=24), linked, unsubstituted -> 24 PPi + 24 AMP + 48 H+ + Isoheptadecanoyllipoteichoic acid (n=24), linked, D-alanine substituted in the cytosol. isoheptadecanoyl-lipoteichoic acid synthesis (n=24), unlinked, D-alanine substituted, encoded by 47715_._159_._peg_._2237.
- 24 UDP-N-acetylglucosamine + Isoheptadecanoyllipoteichoic acid (n=24), linked, unsubstituted -> 24 UDP + Isoheptadecanoyllipoteichoic acid (n=24), linked, N-acetyl-D-glucosamine in the cytosol. isoheptadecanoyl-lipoteichoic acid synthesis (n=24), linked, N-acetylglucosamine substituted (EC 2.7.8.-), no gene assigned.
- H2O + Adenosine 3-5-bisphosphate -> Phosphate + AMP in the cytosol. Adenosine 3',5'-bisphosphate 3'-phosphohydrolase (EC 3.1.3.7), no gene assigned.
- O2 + 2 2-Octaprenylphenol -> 2 2-Octaprenyl-6-hydroxyphenol in the cytosol. 2-octaprenylphenol hydroxylase, no gene assigned.
- UDP-glucose + 1,2-Diacyl-sn-glycerol dioctadecanoyl -> UDP + Monoglucosyl-1,2 distearoylglycerol in the cytosol. stearoyl-UDP-glucosyltransferase (monoglucosyl), no gene assigned.
- UDP-glucose + Monoglucosyl-1,2 distearoylglycerol -> UDP + Diglucosyl-1,2 distearoylglycerol in the cytosol. stearoyl-UDP-glucosyltransferase (diglucosyl), no gene assigned.
- 24 CDPglycerol + Diglucosyl-1,2 distearoylglycerol -> 24 CMP + 24 H+ + Stearoyllipoteichoic acid (n=24), linked, unsubstituted in the cytosol. stearoyl-lipoteichoic acid synthesis (n=24), linked, unsubstituted (EC 2.7.8.12), no gene assigned.
- 24 UDP-glucose + Stearoyllipoteichoic acid (n=24), linked, unsubstituted <-> 24 UDP + Stearoyllipoteichoic acid (n=24), linked, glucose substituted in the cytosol. stearoyl-lipoteichoic acid synthesis (n=24), linked, glucose substituted (EC 2.4.1.52), encoded by 47715_._159_._peg_._1172 or 47715_._159_._peg_._1173 or 47715_._159_._peg_._2157 or 47715_._159_._peg_._2158.
- 24 ATP + 24 D-Alanine + Stearoyllipoteichoic acid (n=24), linked, unsubstituted -> 24 PPi + 24 AMP + 48 H+ + Stearoyllipoteichoic acid (n=24), linked, D-alanine substituted in the cytosol. stearoyl-lipoteichoic acid synthesis (n=24), unlinked, D-alanine substituted, encoded by 47715_._159_._peg_._2237.
- 24 UDP-N-acetylglucosamine + Stearoyllipoteichoic acid (n=24), linked, unsubstituted -> 24 UDP + Stearoyllipoteichoic acid (n=24), linked, N-acetyl-D-glucosamine in the cytosol. stearoyl-lipoteichoic acid synthesis (n=24), linked, N-acetylglucosamine substituted (EC 2.7.8.-), no gene assigned.
- O2 + 2-Octaprenyl-6-methoxyphenol -> H2O + 2-Octaprenyl-6-methoxy-1,4-benzoquinone in the cytosol. 2-octaprenyl-6-methoxyphenol hydroxylase, no gene assigned.
- H2O + 30 UDP-glucose + 30 UDP-N-acetyl-D-galactosamine -> 30 UDP + 30 H+ + 30 UMP + tcam in the cytosol. TECA4S, no gene assigned.
- H+ + ocdca + Glycerophosphoglycerol -> H2O + 1-Acyl-sn-glycero-3-phosphoglycerol octadecanoyl in the cytosol. Lysophospholipase L1 (2-acylglycerophosphoglycerol, n-C18:0) (periplasm) (EC 3.1.1.5), no gene assigned.
- H+ + ocdca + 1-Acyl-sn-glycero-3-phosphoglycerol octadecanoyl -> H2O + Phosphatidylglycerol dioctadecanoyl in the cytosol. Phospholipase A2 (phosphatidylglycerol, n-C18:0) (periplasm) (EC 3.1.1.4), no gene assigned.
- 2 Phosphatidylglycerol dioctadecanoyl -> Glycerol + Stearoylcardiolipin (B. subtilis) in the cytosol. stearoyl-cardiolipin synthase, no gene assigned.
- 45 CDPglycerol + N-Acetyl-beta-D-mannosaminyl-1,4-N-acetyl-D- glucosaminyldiphosphoundecaprenol -> 45 CMP + 45 H+ + Prenol-45n teichoic acid in the cytosol. CDP-glycerol:poly(glycerophosphate) glycerophosphotransferase (EC 2.7.8.12), no gene assigned.
- 45 UDP-glucose + Prenol-45n teichoic acid <-> 45 UDP + Prenol-45n teichoic acid-glucose substituted in the cytosol. Poly(glycerol-phosphate) alpha-glucosyltransferase (EC 2.4.1.52), encoded by 47715_._159_._peg_._1172 or 47715_._159_._peg_._1173 or 47715_._159_._peg_._2157 or 47715_._159_._peg_._2158.
- 45 ATP + 45 D-Alanine + Prenol-45n teichoic acid -> 45 PPi + 45 AMP + 90 H+ + Prenol-45n teichoic acid-alanine substituted in the cytosol. D-alanine-poly(phosphoribitol) ligase (EC 6.1.1.13), encoded by 47715_._159_._peg_._2237 and 47715_._159_._peg_._2239 and 47715_._159_._peg_._2240.
- H+ + Glycerophosphoethanolamine + ocdca -> H2O + 2-Acyl-sn-glycero-3-phosphoethanolamine (n-C18:0) in the cytosol. Lysophospholipase L2 (2-acylglycerophosphoethanolamine, n-C18:0) (EC 3.1.1.5), no gene assigned.
- H+ + ocdca + 2-Acyl-sn-glycero-3-phosphoethanolamine (n-C18:0) -> H2O + phosphatidylethanolamine dioctadecanoyl in the cytosol. Phospholipase A1 (phosphatidylethanolamine, n-C18:0) (periplasm) (EC 3.1.1.32), no gene assigned.
- UDP-glucose + 1,2-Dianteisoheptadecanoyl-sn-glycerol -> UDP + Monoglucosyl-1,2 dianteisoheptadecanoylglycerol in the cytosol. anteisoheptadecanoyl-UDP-glucosyltransferase (monoglucosyl), no gene assigned.
- UDP-glucose + Monoglucosyl-1,2 dianteisoheptadecanoylglycerol -> UDP + Diglucosyl-1,2 dianteisoheptadecanoylglycerol in the cytosol. anteisoheptadecanoyl-UDP-glucosyltransferase (diglucosyl), no gene assigned.
- 24 CDPglycerol + Diglucosyl-1,2 dianteisoheptadecanoylglycerol -> 24 CMP + 24 H+ + Anteisoheptadecanoyllipoteichoic acid (n=24), linked, unsubstituted in the cytosol. anteisoheptadecanoyl-lipoteichoic acid synthesis (n=24), linked, unsubstituted (EC 2.7.8.12), no gene assigned.
- 24 UDP-glucose + Anteisoheptadecanoyllipoteichoic acid (n=24), linked, unsubstituted <-> 24 UDP + Anteisoheptadecanoyllipoteichoic acid (n=24), linked, glucose substituted in the cytosol. anteisoheptadecanoyl-lipoteichoic acid synthesis (n=24), linked, glucose substituted (EC 2.4.1.52), encoded by 47715_._159_._peg_._1172 or 47715_._159_._peg_._1173 or 47715_._159_._peg_._2157 or 47715_._159_._peg_._2158.
- 24 ATP + 24 D-Alanine + Anteisoheptadecanoyllipoteichoic acid (n=24), linked, unsubstituted -> 24 PPi + 24 AMP + 48 H+ + Anteisoheptadecanoyllipoteichoic acid (n=24), linked, D-alanine substituted in the cytosol. anteisoheptadecanoyl-lipoteichoic acid synthesis (n=24), unlinked, D-alanine substituted, encoded by 47715_._159_._peg_._2237.
- 24 UDP-N-acetylglucosamine + Anteisoheptadecanoyllipoteichoic acid (n=24), linked, unsubstituted -> 24 UDP + Anteisoheptadecanoyllipoteichoic acid (n=24), linked, N-acetyl-D-glucosamine in the cytosol. anteisoheptadecanoyl-lipoteichoic acid synthesis (n=24), linked, N-acetylglucosamine substituted (EC 2.7.8.-), no gene assigned.
- L-Serine + Homocysteine <-> H2O + Cystathionine in the cytosol. L-Serine hydro-lyase (adding homocysteine) (EC 4.2.1.22), encoded by 47715_._159_._peg_._3126 or 47715_._159_._peg_._3126.
- H2O + Cystathionine -> NH3 + Pyruvate + Homocysteine in the cytosol. Cystathionine L-homocysteine-lyase (deaminating) (EC 4.4.1.8), encoded by 47715_._159_._peg_._2471.
- S-Adenosyl-L-methionine + Tetrahydropteroyltri-L-glutamate -> S-Adenosyl-homocysteine + H+ + 5-Methyltetrahydropteroyltri-L-glutamate in the cytosol. Methyltransferase (EC 2.1.1.-), encoded by 47715_._159_._peg_._669.
- S-Adenosyl-homocysteine + H+ + Menaquinone 7 -> S-Adenosyl-L-methionine + 2dmmq7 in the cytosol. S-adenosylmethione:2-demthylmenaquinone methyltransferase (menaquinone 7), no gene assigned.
- NADH + CO2 + PPi + H+ + 2dmmq7 -> NAD + 1-4-Dihydroxy-2-naphthoate + all-trans-Heptaprenyl diphosphate in the cytosol. 1,4-dihydroxy-2-naphthoate octaprenyltransferase, no gene assigned.
- ATP + H2CO3 + Holo-[carboxylase] <-> ADP + Phosphate + H+ + Carboxybiotin-carboxyl-carrier protein in the cytosol. biotin-carboxyl-carrier-protein:carbon-dioxide ligase (ADP-forming) (EC 6.3.4.14), encoded by 47715_._159_._peg_._1234 and 47715_._159_._peg_._1236.
- Acetyl-CoA + Carboxybiotin-carboxyl-carrier protein -> Malonyl-CoA + Holo-[carboxylase] in the cytosol. Acetyl-CoA:carbon-dioxide ligase (ADP-forming) (EC 6.4.1.2), encoded by 47715_._159_._peg_._1232 and 47715_._159_._peg_._1233.
- ADPglucose + glycogen(n-1) <-> ADP + Glycogen in the cytosol. glycogen synthase (ADPGlc) (EC 2.4.1.21), encoded by 47715_._159_._peg_._2646.
- Phosphate + Glycogen <-> Glucose-1-phosphate + glycogen(n-1) in the cytosol. 1,4-alpha-glucan-branching enzyme, encoded by 47715_._159_._peg_._2647.